biotin biosynthesis I in Prevotella sp. CAG:386
Subsystem of 1262925.0 (lanl/friendlyNets), a genome-scale metabolic model of Prevotella sp. CAG:386. It holds 9 reactions and 5 genes.
The model file names no subsystems; reactions are grouped by the subsystem or pathway that their identifiers have in BiGG, VMH, KEGG or MetaCyc, so a group may be only a fragment of its pathway.

1. rxn41452_c0, EC 2.1.1.197
   S-Adenosyl-L-methionine + Malonyl-acyl-carrierprotein- -> S-Adenosyl-homocysteine + Malonyl-acp-methyl-ester  (cytosol)

2. 3-oxo-glutaryl-[acp] methyl ester synthase (rxn47768_c0)
   Malonyl-acp-methyl-ester + Malonyl-acyl-carrierprotein- <-> CO2 + ACP + 3-Ketoglutaryl-ACP-methyl-ester  (cytosol)
   Genes: CDC28914.1

3. 3-oxo-glutaryl-[acp] methyl ester reductase (rxn21857_c0), EC 1.1.1.100
   3-Ketoglutaryl-ACP-methyl-ester + NADPH + H+ <-> 3-Hydroxyglutaryl-ACP-methyl-ester + NADP  (cytosol)
   Genes: CDC25641.1 or CDC28678.1

4. RXN-11477 (rxn21858_c0), EC 4.2.1.59
   3-Hydroxyglutaryl-ACP-methyl-ester -> H2O + Enoylglutaryl-ACP-methyl-esters  (cytosol)
   Genes: CDC27095.1

5. RXN-11478 (rxn21859_c0), EC 1.3.1.10
   Enoylglutaryl-ACP-methyl-esters + NADPH + H+ <-> Glutaryl-ACP-methyl-esters + NADP  (cytosol)
   Genes: CDC24578.1

6. RXN-11479 (rxn21860_c0), EC 2.3.1.41
   Malonyl-acyl-carrierprotein- + Glutaryl-ACP-methyl-esters -> CO2 + ACP + 3-Ketopimeloyl-ACP-methyl-esters  (cytosol)

7. 3-oxo-pimeloyl-[acp] methyl ester reductase (rxn21861_c0), EC 1.1.1.100
   3-Ketopimeloyl-ACP-methyl-esters + NADPH + H+ <-> NADP + 3-hydroxypimeloyl-ACP-methyl-esters  (cytosol)
   Genes: CDC25641.1 or CDC28678.1

8. RXN-11481 (rxn21862_c0), EC 4.2.1.59
   3-hydroxypimeloyl-ACP-methyl-esters -> H2O + Enoylpimeloyl-ACP-methyl-esters  (cytosol)
   Genes: CDC27095.1

9. RXN-11482 (rxn21863_c0), EC 1.3.1.10
   Enoylpimeloyl-ACP-methyl-esters + NADPH + H+ <-> O-[S-(6-methoxycarbonylhexanoyl)pantetheine-4'-phosphoryl]-L-serine(1-) residue + NADP  (cytosol)
   Genes: CDC24578.1

Genes: CDC25641.1, CDC28678.1, CDC24578.1, CDC27095.1, CDC28914.1